SRR9275538.asm1 (Gibbons-Lab/2021_microbiome_course_data): Histidine metabolism
Organism: an organism or community that the file does not name
16 reactions and 13 genes.
The model file names no subsystems; reactions are grouped by the subsystem or pathway that their identifiers have in BiGG, VMH, KEGG or MetaCyc, so a group may be only a fragment of its pathway.

- Allantoate + H2O <-> (-)-Ureidoglycolate + Urea in the cytosol. Allantoate amidinohydrolase  reversible (EC 3.5.3.4), no gene assigned.
- ATP + Alpha-D-Ribose 5-phosphate <-> AMP + H+ + 5-Phospho-alpha-D-ribose 1-diphosphate in the cytosol. Phosphoribosylpyrophosphate synthetase (EC 2.7.6.1), encoded by k141_32_28 or k141_70_2.
- ATP + 5-Phospho-alpha-D-ribose 1-diphosphate -> Diphosphate + 1-(5-Phosphoribosyl)-ATP in the cytosol. ATP phosphoribosyltransferase (EC 2.4.2.17), encoded by k141_71_99.
- H2O + 1-(5-Phosphoribosyl)-ATP -> H+ + Diphosphate + 1-(5-Phosphoribosyl)-AMP in the cytosol. Phosphoribosyl-ATP pyrophosphatase (EC 3.6.1.31), encoded by k141_35_4 or k141_71_100 or k141_71_34.
- H2O + 1-(5-Phosphoribosyl)-AMP -> 1-(5-Phosphoribosyl)-5-[(5-phosphoribosylamino)methylideneamino]imidazole-4-carboxamide in the cytosol. Phosphoribosyl-AMP cyclohydrolase (EC 3.5.4.19), encoded by k141_35_4 or k141_71_34.
- 1-(5-Phosphoribosyl)-5-[(5-phosphoribosylamino)methylideneamino]imidazole-4-carboxamide <-> 5-[(5-phospho-1-deoxyribulos-1-ylamino)methylideneamino]-1-(5-phosphoribosyl)imidazole-4-carboxamide in the cytosol. 1-(5-phosphoribosyl)-5-[(5-phosphoribosylamino)methylideneamino)imidazole-4-carboxamide isomerase (EC 5.3.1.16), encoded by k141_35_9 or k141_71_33.
- L-Glutamine + 5-[(5-phospho-1-deoxyribulos-1-ylamino)methylideneamino]-1-(5-phosphoribosyl)imidazole-4-carboxamide -> 5-Amino-1-(5-Phospho-D-ribosyl)imidazole-4-carboxamide + D-erythro-1-(Imidazol-4-yl)glycerol 3-phosphate + L-Glutamate + H+ in the cytosol. Imidazole-glycerol-3-phosphate synthase (EC 2.4.2.-, 4.1.3.-), encoded by k141_71_33 or (k141_35_8 and k141_71_33).
- D-erythro-1-(Imidazol-4-yl)glycerol 3-phosphate -> H2O + 3-(Imidazol-4-yl)-2-oxopropyl phosphate in the cytosol. Imidazoleglycerol-phosphate dehydratase (EC 4.2.1.19), encoded by k141_35_6.
- L-Glutamate + 3-(Imidazol-4-yl)-2-oxopropyl phosphate -> 2-Oxoglutarate + L-Histidinol phosphate in the cytosol. Histidinol-phosphate transaminase (EC 2.6.1.9), encoded by k141_35_5 or k141_35_8 or k141_84_167.
- H2O + L-Histidinol phosphate -> L-Histidinol + Phosphate in the cytosol. Histidinol-phosphatase (EC 3.1.3.15), encoded by k141_35_6.
- H2O + L-Histidinol + 2 NAD+ -> 3 H+ + L-Histidine + 2 NADH in the cytosol. Histidinol dehydrogenase, cytosol (EC 1.1.1.23), encoded by k141_35_4.
- L-Histidine -> Ammonium + Urocanate in the cytosol. Histidase r (EC 4.3.1.3), encoded by k141_12_43.
- H2O + Urocanate -> 4-Imidazolone-5-propanoate in the cytosol. Urocanase (EC 4.2.1.49), no gene assigned.
- H2O + L-Histidinol + 2 NAD+ -> 3 H+ + L-Histidine + 2 NADH in the cytosol. Histidinol dehydrogenase (EC 1.1.1.23), encoded by k141_35_4.
- L-Histidinol + NAD+ <-> H+ + L-histidinal + NADH in the cytosol. Histidinol dehydrogenase step (Histidinal forming), encoded by k141_35_4.
- H2O + L-histidinal + NAD+ -> 2 H+ + L-Histidine + NADH in the cytosol. Histidinol dehydrogenase (histidine forming), encoded by k141_35_4.